Path2Models BMID000000140350: Phenylpropanoid biosynthesis
Organism: Clavibacter michiganensis subsp. michiganensis (strain NCPPB 382)
1 reaction and 8 genes.
The model assigns no subsystems; reactions are grouped by the KEGG pathway of their KEGG reaction, so a group may be only a fragment of its pathway. Arrows are two-way because the pipeline did not curate directions.

- H2O + cis-beta-D-glucosyl-2-hydroxycinnamate ⇌ cis-2-coumarate + D-glucopyranose in the intracellular. beta-D-Glucosyl-2-coumarinate glucohydrolase (EC 3.2.1.21), encoded by CMM_0082 or CMM_0083 or CMM_0088 or CMM_0100 or CMM_0101 or CMM_0299 or CMM_0883 or CMM_1041. KEGG R04998.